AGORA 1.03 Stenotrophomonas rhizophila PCA13: Unassigned
Organism: Stenotrophomonas rhizophila PCA13
6 reactions and 8 genes.

1. Propanoate:CoA ligase (AMP-forming) irreversible (r0318i)
   ATP + H+ + propionate → Propinol adenylate + Diphosphate  (cytosol)
   Genes: g.245260.CDS.85

2. Propinol Adenylate:Coa Ligase (AMP-Forming) Ec:6.2.1.17 Ec:6.2.1.1 (r0220)
   Propinol adenylate + CoA ⇌ AMP + H+ + Propanoyl-CoA  (cytosol)
   Genes: g.245260.CDS.85

3. D-Glyceraldehyde:NAD+ Oxidoreductase Ec:1.2.1.3 (r0392)
   D-Glyceraldehyde + H2O + NAD+ ⇌ D-glycerate + 2 H+ + NADH  (cytosol)
   Genes: g.245260.CDS.1318 or g.245260.CDS.2534 or g.245260.CDS.569 or g.245260.CDS.3046

4. ATP:(R)-Glycerate 3-Phosphotransferase Ec:2.7.1.31 (r0339)
   ATP + D-glycerate → 3-Phospho-D-glycerate + ADP + H+  (cytosol)
   Genes: g.245260.CDS.1058 or g.245260.CDS.2511

5. Isocitrate:NADP+ Oxidoreductase (Decarboxylating) Ec:1.1.1.42 (r0422)
   Isocitrate + NADP+ ⇌ oxalatosuccinate(3-) + H+ + NADPH  (cytosol)
   Genes: g.245260.CDS.903

6. Oxalosuccinate:NADP+ Oxidoreductase (Decarboxylating) Ec:1.1.1.42 (r0082)
   oxalatosuccinate(3-) + H+ → 2-Oxoglutarate + CO2  (cytosol)
   Genes: g.245260.CDS.903